One subsystem of Lactobacillus amylovorus DSM 16698 (Tjmoutinho/Lactobacillus), a genome-scale metabolic model of Lactobacillus amylovorus subsp. animalium DSM 16698: 16 reactions and 15 genes.
The model file names no subsystems; reactions are grouped by the subsystem or pathway that their identifiers have in BiGG, VMH, KEGG or MetaCyc, so a group may be only a fragment of its pathway.

- ATP + L-Aspartate ⇌ ADP + 4-Phospho-L-aspartate in the cytosol. ATP:L-aspartate 4-phosphotransferase (EC 2.7.2.4), encoded by 695563_._3_._peg_._1649 or 695563_._3_._peg_._1650 or 695563_._3_._peg_._661.
- NADPH + H+ + 4-Phospho-L-aspartate → NADP + Phosphate + L-Aspartate4-semialdehyde in the cytosol. L-Aspartate-4-semialdehyde:NADP+ oxidoreductase (phosphorylating) (EC 1.2.1.11), encoded by 695563_._3_._peg_._654 or 695563_._3_._peg_._654.
- NAD + L-Homoserine ⇌ NADH + H+ + L-Aspartate4-semialdehyde in the cytosol. L-Homoserine:NAD+ oxidoreductase (EC 1.1.1.3), encoded by 695563_._3_._peg_._1647 or 695563_._3_._peg_._1647.
- NADP + L-Homoserine ⇌ NADPH + H+ + L-Aspartate4-semialdehyde in the cytosol. L-Homoserine:NADP+ oxidoreductase (EC 1.1.1.3), encoded by 695563_._3_._peg_._1647 or 695563_._3_._peg_._1647.
- ATP + Glycerate ⇌ ADP + H+ + 3-Phosphoglycerate in the cytosol. ATP:(R)-glycerate 3-phosphotransferase (EC 2.7.1.31), encoded by 695563_._3_._peg_._627 or 695563_._3_._peg_._1577.
- NADP + Glycerate ⇌ NADPH + H+ + Hydroxypyruvate in the cytosol. D-Glycerate:NADP+ 2-oxidoreductase (EC 1.1.1.79, 1.1.1.81), encoded by 695563_._3_._peg_._980 or 695563_._3_._peg_._980.
- NAD + Glycerate ⇌ NADH + H+ + Hydroxypyruvate in the cytosol. D-Glycerate:NAD+ 2-oxidoreductase (EC 1.1.1.26, 1.1.1.29, 1.1.1.81), encoded by 695563_._3_._peg_._980 or 695563_._3_._peg_._980 or 695563_._3_._peg_._980.
- ATP + L-Homoserine ⇌ ADP + H+ + O-Phospho-L-homoserine in the cytosol. ATP:L-homoserine O-phosphotransferase (EC 2.7.1.39), encoded by 695563_._3_._peg_._1646.
- H2O + O-Phospho-L-homoserine → Phosphate + L-Threonine in the cytosol. O-phospho-L-homoserine phosphate-lyase (adding water;L-threonine-forming) (EC 4.2.3.1, 4.2.99.2), encoded by 695563_._3_._peg_._1648.
- NADP + Choline ⇌ NADPH + H+ + Betaine aldehyde in the cytosol. rxn12191 (EC 1.1.1.-, 1.1.1.1), encoded by 695563_._3_._peg_._757.
- NAD + Choline ⇌ NADH + H+ + Betaine aldehyde in the cytosol. choline dehydrogenase (EC 1.1.1.1), encoded by 695563_._3_._peg_._757.
- NAD + 1-Aminopropan-2-ol → NADH + H+ + Aminoacetone in the cytosol. (R)-1-Aminopropan-2-ol:NAD+ oxidoreductase (EC 1.1.1.75), no gene assigned.
- H2O + O2 + Aminoacetone → NH3 + H2O2 + 2-Oxopropanal in the cytosol. Aminoacetone:oxygen oxidoreductase(deaminating)(flavin-containing) (EC 1.4.3.21, 1.4.3.4), no gene assigned.
- L-Serine → NH3 + Pyruvate in the cytosol. L-serine ammonia-lyase (EC 4.2.1.13, 4.3.1.17, 4.3.1.19), encoded by 695563_._3_._peg_._1901 and 695563_._3_._peg_._1902.
- H2O + Glycine + 5-10-Methylenetetrahydrofolate ⇌ L-Serine + Tetrahydrofolate in the cytosol. 5,10-Methylenetetrahydrofolate:glycine hydroxymethyltransferase (EC 2.1.2.1), encoded by 695563_._3_._peg_._1591.
- Tetrahydrofolate + S-Aminomethyldihydrolipoylprotein → NH3 + 5-10-Methylenetetrahydrofolate + Dihydrolipolprotein in the cytosol. S-aminomethyldihydrolipoylprotein:(6S)-tetrahydrofolate aminomethyltransferase (ammonia-forming) (EC 2.1.2.10), encoded by 695563_._3_._peg_._869.

Genes: 695563_._3_._peg_._1901, 695563_._3_._peg_._1902, 695563_._3_._peg_._1649, 695563_._3_._peg_._1650, 695563_._3_._peg_._661, 695563_._3_._peg_._627, 695563_._3_._peg_._1577, 695563_._3_._peg_._1591, 695563_._3_._peg_._1647, 695563_._3_._peg_._654, 695563_._3_._peg_._980, 695563_._3_._peg_._1646, 695563_._3_._peg_._757, 695563_._3_._peg_._1648, 695563_._3_._peg_._869

Subsystem: Glycine, serine and threonine metabolism